One subsystem of Path2Models BMID000000140337, a genome-scale metabolic model of Paracoccus denitrificans (strain Pd 1222): 6 reactions.
The model assigns no subsystems; reactions are grouped by the KEGG pathway of their KEGG reaction, so a group may be only a fragment of its pathway. Arrows are two-way because the pipeline did not curate directions.

1. 4,5:9,10-diseco-3-hydroxy-5,9,17-trioxoandrosta-1(10),2-diene-4-oate hydrolase ( (2Z,4Z)-2-hydroxyhexa-2,4-dienoate-forming), EC 3.7.1.17
   H2O + 3-Hydroxy-5,9,17-trioxo-4,5:9,10-disecoandrosta-1(10),2-dien-4-oate <-> H(+) + 2-Hydroxy-cis-hex-2,4-dienoate + 9,17-dioxo-1,2,3,4,10,19-hexanorandrostan-5-oate  (intracellular)
   KEGG R09883

2. 3,4-Dihydroxy-9,10-secoandrosta-1,3,5(10)-triene-9,17-dione:oxygen 4,5-oxidoreductase (decyclizing), EC 1.13.11.25
   H(+) + 3-Hydroxy-5,9,17-trioxo-4,5:9,10-disecoandrosta-1(10),2-dien-4-oate <-> 3,4-dihydroxy-9,10-secoandrosta-1,3,5(10)-triene-9,17-dione + dioxygen  (intracellular)
   KEGG R04597

3. 3-hydroxy-9,10-secoandrosta-1,3,5(10)-triene-9,17-dione,FMNH2:oxygen oxidoreductase, EC 1.14.14.12
   H(+) + H2O + 3,4-dihydroxy-9,10-secoandrosta-1,3,5(10)-triene-9,17-dione + flavin mononucleotide <-> FMNH2 + dioxygen + 3-hydroxy-9,10-secoandrosta-1,3,5(10)-triene-9,17-dione  (intracellular)
   KEGG R09819

4. R09885
   3-hydroxy-9,10-secoandrosta-1,3,5(10)-triene-9,17-dione <-> 9alpha-hydroxyandrosta-1,4-diene-3,17-dione  (intracellular)
   KEGG R09885

5. androsta-1,4-diene-3,17-dione,NADH:oxygen oxidoreductase (9alpha-hydroxylating), EC 1.14.13.142
   H2O + 9alpha-hydroxyandrosta-1,4-diene-3,17-dione + NAD(+) <-> H(+) + NADH(2-) + androsta-1,4-diene-3,17-dione + dioxygen  (intracellular)
   KEGG R09860

6. androstenedione:acceptor Delta1-oxidoreductase, EC 1.3.99.4
   androstenedione + an oxidized electron acceptor <-> AH2 + androsta-1,4-diene-3,17-dione  (intracellular)
   KEGG R09884

Subsystem: Steroid degradation